filtered-Reactions.tbl (DriesClose/Validation-PaRMMoSaHN): THRBIOSYN-GS
Organism: an organism or community that the file does not name
6 reactions and 6 genes.

1. L-Homoserine:NAD+ oxidoreductase (rxn01301_c0), EC 1.1.1.3
   H+ + NADH + L-Aspartate4-semialdehyde => NAD + L-Homoserine  (cytosol)
   Genes: HFBJIN_08400

2. ATP:L-homoserine O-phosphotransferase (rxn01300_c0), EC 2.7.1.39
   ATP + L-Homoserine => H+ + ADP + O-Phospho-L-homoserine  (cytosol)
   Genes: HFBJIN_07225

3. O-phospho-L-homoserine phosphate-lyase (adding water;L-threonine-forming) (rxn01069_c0), EC 4.2.3.1
   H2O + O-Phospho-L-homoserine <=> Phosphate + L-Threonine  (cytosol)
   Genes: HFBJIN_01270 or HFBJIN_07220

4. L-Homoserine:NADP+ oxidoreductase (rxn01302_c0), EC 1.1.1.3
   H+ + NADPH + L-Aspartate4-semialdehyde => NADP + L-Homoserine  (cytosol)
   Genes: HFBJIN_08400

5. L-Aspartate-4-semialdehyde:NADP+ oxidoreductase (phosphorylating) (rxn01643_c0), EC 1.2.1.11
   Phosphate + NADP + L-Aspartate4-semialdehyde <=> H+ + NADPH + 4-Phospho-L-aspartate  (cytosol)
   Genes: HFBJIN_02905 or HFBJIN_09285

6. O-Phospho-4-hydroxy-L-threonine phospho-lyase (adding water) (rxn03446_c0), EC 4.2.3.1
   H2O + 4-(Phosphonooxy)-threonine <=> Phosphate + 4-Hydroxy-L-threonine  (cytosol)
   Genes: HFBJIN_01270 or HFBJIN_07220

Genes: HFBJIN_01270, HFBJIN_07220, HFBJIN_07225, HFBJIN_08400, HFBJIN_02905, HFBJIN_09285